A KEGG organism pathway
Organism: Streptomyces malaysiensis HNM0141 (Prokaryotes > Bacteria > Actinomycetota > Streptomyces) (part 6 of 10)
Projected from a reference pathway through KEGG orthologs, so not all of it need apply to this organism.

## Further reactions
* Cobalt-sirohydrochlorin <=> Cobalt-factor III. Cobalt-sirohydrochlorin + S-Adenosyl-L-methionine <=> Cobalt-factor III + S-Adenosyl-L-homocysteine (R05808, EC 2.1.1.151). Catalysed by precorrin-2 C20-methyltransferase / precorrin-3B C17-methyltransferase: I1A49_39255.
* Cobalt-precorrin 4 <=> Cobalt-precorrin 5A. Cobalt-precorrin 4 + S-Adenosyl-L-methionine <=> Cobalt-precorrin 5A + S-Adenosyl-L-homocysteine (R05810, EC 2.1.1.271). Catalysed by precorrin-4/cobalt-precorrin-4 C11-methyltransferase: cobM.
* Cobalt-precorrin 5B <=> Cobalt-precorrin 6. Cobalt-precorrin 5B + S-Adenosyl-L-methionine <=> Cobalt-precorrin 6 + S-Adenosyl-L-homocysteine (R07773, EC 2.1.1.195). Catalysed by cobalt-precorrin-5B (C1)-methyltransferase: I1A49_39245.
* Cobalt-precorrin 6 <=> Cobalt-dihydro-precorrin 6. Cobalt-precorrin 6 + NADH + H+ <=> Cobalt-dihydro-precorrin 6 + NAD+ (R05812, EC 1.3.1.106). Catalysed by precorrin-6A/cobalt-precorrin-6A reductase: I1A49_39250.
* Cobalt-dihydro-precorrin 6 <=> Cobalt-precorrin 7. Cobalt-dihydro-precorrin 6 + S-Adenosyl-L-methionine <=> Cobalt-precorrin 7 + S-Adenosyl-L-homocysteine + CO2 (R07774, EC 2.1.1.196). Catalysed by precorrin-6B C5,15-methyltransferase / cobalt-precorrin-6B C5,C15-methyltransferase: cbiE.
* Cobalt-precorrin 7 <=> Cobalt-precorrin 8. Cobalt-precorrin 7 + S-Adenosyl-L-methionine <=> Cobalt-precorrin 8 + S-Adenosyl-L-homocysteine (R07775, EC 2.1.1.289). Catalysed by precorrin-6B C5,15-methyltransferase / cobalt-precorrin-6B C5,C15-methyltransferase: cbiE.
* Cobalt-precorrin 8 <=> Cobyrinate (R05814, EC 5.4.99.60). Catalysed by precorrin-8X/cobalt-precorrin-8 methylmutase: I1A49_39260.
* Geranylgeranyl diphosphate <=> Prephytoene diphosphate. 2 Geranylgeranyl diphosphate <=> Diphosphate + Prephytoene diphosphate (R02065, EC 2.5.1.32). Catalysed by 15-cis-phytoene synthase: I1A49_03945, hpnD (I1A49_35560).
* Prephytoene diphosphate <=> 15-cis-Phytoene. Prephytoene diphosphate <=> Diphosphate + 15-cis-Phytoene (R04218, EC 2.5.1.32). Catalysed by 15-cis-phytoene synthase: I1A49_03945, hpnD.
* trans-Anhydromevalonate 5-phosphate <=> Isopentenyl phosphate. trans-Anhydromevalonate 5-phosphate <=> Isopentenyl phosphate + CO2 (R12895, EC 4.1.1.126). Catalysed by flavin prenyltransferase: I1A49_25770.
* 5-Methylphenazine-1-carboxylate <=> Pyocyanine. 5-Methylphenazine-1-carboxylate + NADH + Oxygen <=> Pyocyanine + NAD+ + CO2 + H2O (R11346, EC 1.14.13.218). Catalysed by 5-methylphenazine-1-carboxylate 1-monooxygenase: I1A49_04125.
* Dolichyl phosphate D-mannose + [Protein]-L-serine <=> (Man)1 (Ser/Thr)1. Dolichyl phosphate D-mannose + [Protein]-L-serine <=> Dolichyl phosphate + G13027 (R07620, EC 2.4.1.109). Catalysed by dolichyl-phosphate-mannose-protein mannosyltransferase: I1A49_27730.
* Chorismate <=> Isochorismate (R01717, EC 5.4.4.2). Catalysed by isochorismate synthase: I1A49_41970.
* Isochorismate <=> 2-Succinyl-5-enolpyruvyl-6-hydroxy-3-cyclohexene-1-carboxylate. Isochorismate + 2-Oxoglutarate <=> 2-Succinyl-5-enolpyruvyl-6-hydroxy-3-cyclohexene-1-carboxylate + CO2 (R08165, EC 2.2.1.9). Catalysed by 2-succinyl-5-enolpyruvyl-6-hydroxy-3-cyclohexene-1-carboxylate synthase: menD (I1A49_41980).
* (1R,6R)-6-Hydroxy-2-succinylcyclohexa-2,4-diene-1-carboxylate <=> 2-Succinylbenzoate. 2-Succinylbenzoate + H2O <=> (1R,6R)-6-Hydroxy-2-succinylcyclohexa-2,4-diene-1-carboxylate (R04031, EC 4.2.1.113). Catalysed by o-succinylbenzoate synthase: menC (I1A49_41995).
* 2-Succinylbenzoate <=> 2-Succinylbenzoyl-CoA. ATP + 2-Succinylbenzoate + CoA <=> AMP + Diphosphate + 2-Succinylbenzoyl-CoA (R04030, EC 6.2.1.26). Catalysed by o-succinylbenzoate---CoA ligase: I1A49_42000.
* L-Lysine <=> D-Lysine (R00460, EC 5.1.1.10). Catalysed by amino-acid racemase: I1A49_00080.
* L-2-Aminoadipate 6-semialdehyde <=> L-2-Aminoadipate (R13037). Catalysed by L-aminoadipate-semialdehyde dehydrogenase: I1A49_42135.
* Hydroxypyruvate <=> D-Glycerate. D-Glycerate + NAD+ <=> Hydroxypyruvate + NADH + H+ (R01388, EC 1.1.1.26). Catalysed by glyoxylate reductase: I1A49_02790.
* D-Glycerate <=> 2-Phospho-D-glycerate. D-Glycerate + ATP <=> 2-Phospho-D-glycerate + ADP (R08572, EC 2.7.1.165). Catalysed by glycerate 2-kinase: I1A49_01080, I1A49_02440, I1A49_34320.
* 6-Methylpretetramide <=> 4-Hydroxy-6-methylpretetramide. 6-Methylpretetramide + NADPH + Oxygen + H+ <=> 4-Hydroxy-6-methylpretetramide + NADP+ + H2O (R05463, EC 1.14.13.232). Catalysed by 6-methylpretetramide 4-monooxygenase: I1A49_18275.
* 2-Phosphoglycolate <=> Glycolate. 2-Phosphoglycolate + H2O <=> Glycolate + Orthophosphate (R01334, EC 3.1.3.18). Catalysed by phosphoglycolate phosphatase: I1A49_20960, I1A49_35115.
* Glycolate + Oxygen <=> Glyoxylate + Hydrogen peroxide (R00475, EC 1.1.3.15). Catalysed by glycolate dehydrogenase FAD-linked subunit: I1A49_02770, I1A49_10425, I1A49_18875.
* D-Ribulose 1-phosphate <=> Glycerone phosphate. D-Ribulose 1-phosphate <=> Glycerone phosphate + Glycolaldehyde (R12696, EC 4.1.2.17). Catalysed by L-fuculose-phosphate aldolase: I1A49_12190.
* Demethylmenaquinol <=> Menaquinol. Demethylmenaquinol + S-Adenosyl-L-methionine <=> Menaquinol + S-Adenosyl-L-homocysteine (R09736, EC 2.1.1.163). Catalysed by demethylmenaquinone methyltransferase / 2-methoxy-6-polyprenyl-1,4-benzoquinol methylase: I1A49_25865.
* UDP-glucose <=> UDP-glucuronate. UDP-glucose + H2O + 2 NAD+ <=> UDP-glucuronate + 2 NADH + 2 H+ (R00286, EC 1.1.1.22). Catalysed by UDPglucose 6-dehydrogenase: I1A49_06445, I1A49_19570.
* Xylitol <=> D-Xylulose. Xylitol + NAD+ <=> D-Xylulose + NADH + H+ (R01896, EC 1.1.1.14). Catalysed by L-iditol 2-dehydrogenase: I1A49_18520, I1A49_40385, I1A49_43225.
* D-Xylulose <=> D-Xylulose 5-phosphate. ATP + D-Xylulose <=> ADP + D-Xylulose 5-phosphate (R01639, EC 2.7.1.17). Catalysed by xylulokinase: I1A49_15680, I1A49_37725, xylB (I1A49_40975), I1A49_43665.
* 4-Methylbenzyl alcohol <=> p-Tolualdehyde. 4-Methylbenzyl alcohol + NAD+ <=> p-Tolualdehyde + NADH + H+ (R05282, EC 1.1.1.90). Catalysed by aryl-alcohol dehydrogenase: I1A49_43490.
* 2-Methylbenzyl alcohol <=> 2-Methylbenzaldehyde. 2-Methylbenzyl alcohol + NAD+ <=> 2-Methylbenzaldehyde + NADH + H+ (R05348, EC 1.1.1.90). Catalysed by aryl-alcohol dehydrogenase: I1A49_43490.
* 3-Methylbenzyl alcohol <=> 3-Methylbenzaldehyde. 3-Methylbenzyl alcohol + NAD+ <=> 3-Methylbenzaldehyde + NADH + H+ (R05347, EC 1.1.1.90). Catalysed by aryl-alcohol dehydrogenase: I1A49_43490.
* (Z)-But-2-ene-1,2,3-tricarboxylate <=> (2S,3R)-3-Hydroxybutane-1,2,3-tricarboxylate. (2S,3R)-3-Hydroxybutane-1,2,3-tricarboxylate <=> (Z)-But-2-ene-1,2,3-tricarboxylate + H2O (R04425, EC 4.2.1.99). Catalysed by aconitate hydratase A / 2-methylisocitrate dehydratase: acnA.
* L-Galactose <=> L-Galactono-1,4-lactone. L-Galactose + NAD+ <=> L-Galactono-1,4-lactone + NADH + H+ (R07675, EC 1.1.1.122). Catalysed by D-threo-aldose 1-dehydrogenase: I1A49_08260, I1A49_10845.
* Isopenicillin N <=> Penicillin N (R04147, EC 5.1.1.17). Catalysed by isopenicillin-N epimerase: I1A49_15905.
* Oxaloacetate <=> L-Aspartate. L-Aspartate + 2-Oxoglutarate <=> Oxaloacetate + L-Glutamate (R00355, EC 2.6.1.1). Catalysed by aspartate aminotransferase: I1A49_01715, I1A49_08985, I1A49_26190, I1A49_43350.
* Pyruvate <=> L-Alanine. L-Alanine + 2-Oxoglutarate <=> Pyruvate + L-Glutamate (R00258, EC 2.6.1.2). Catalysed by alanine-synthesizing transaminase: I1A49_28245.
* Glycine <=> 5-Aminolevulinate. Succinyl-CoA + Glycine <=> 5-Aminolevulinate + CoA + CO2 (R00830, EC 2.3.1.37). Catalysed by 5-aminolevulinate synthase: hemA (I1A49_00830), hemA (I1A49_05120).
* Anthraniloyl-CoA <=> 2-Methylquinolin-4-ol. Anthraniloyl-CoA + 2 Malonyl-CoA <=> 2-Methylquinolin-4-ol + 3 CO2 + 3 CoA (R12049, EC 2.3.1.-). Catalysed by acyl carrier protein: I1A49_14995.
* Indoleglycerol phosphate <=> Indole. Indoleglycerol phosphate <=> Indole + D-Glyceraldehyde 3-phosphate (R02340, EC 4.2.1.20). Catalysed by tryptophan synthase alpha chain: I1A49_12965; tryptophan synthase beta chain: trpB.
* Acetate <=> Acetyl-CoA. ATP + Acetate + CoA <=> AMP + Diphosphate + Acetyl-CoA (R00235, EC 6.2.1.1). Catalysed by acetyl-CoA synthetase: acs (I1A49_22150), I1A49_33955, I1A49_40190, I1A49_45155.
* D-Glucose 1-phosphate <=> UDP-glucose. UTP + D-Glucose 1-phosphate <=> Diphosphate + UDP-glucose (R00289, EC 2.7.7.9). Catalysed by UTP--glucose-1-phosphate uridylyltransferase: galU (I1A49_27510).
* 5,10-Methylenetetrahydrofolate <=> 5-Methyltetrahydrofolate. 5-Methyltetrahydrofolate + NAD+ <=> 5,10-Methylenetetrahydrofolate + NADH + H+ (R07168, EC 1.5.1.54). Catalysed by methylenetetrahydrofolate reductase (NADH): I1A49_02870, metF (I1A49_13340).
* 2-Oxo-3-hydroxy-4-phosphobutanoate <=> O-Phospho-4-hydroxy-L-threonine. O-Phospho-4-hydroxy-L-threonine + 2-Oxoglutarate <=> 2-Oxo-3-hydroxy-4-phosphobutanoate + L-Glutamate (R05085, EC 2.6.1.52). Catalysed by phosphoserine aminotransferase: serC.
* Pyridoxine phosphate <=> Pyridoxal phosphate. Pyridoxine phosphate + Oxygen <=> Hydrogen peroxide + Pyridoxal phosphate (R00278, EC 1.4.3.5). Catalysed by pyridoxamine 5'-phosphate oxidase: pdxH (I1A49_20795), I1A49_26850.
* L-4-Hydroxyphenylglycine + L-Arginine + L-Serine <=> Nocardicin G. 5 ATP + 3 L-4-Hydroxyphenylglycine + L-Arginine + L-Serine + H2O <=> 5 AMP + 5 Diphosphate + Nocardicin G + L-4-Hydroxyphenylglycyl-L-arginine (R10880). Catalysed by MbtH protein: I1A49_04810, I1A49_36870, I1A49_42465, I1A49_44245, I1A49_47080.
* D-Galactonate <=> 2-Dehydro-3-deoxy-D-galactonate. D-Galactonate <=> 2-Dehydro-3-deoxy-D-galactonate + H2O (R03033, EC 4.2.1.6). Catalysed by galactonate dehydratase: I1A49_15045, dgoD (I1A49_33005).
* O-Phospho-L-serine <=> N-[(2S)-2-Amino-2-carboxyethyl]-L-glutamate. O-Phospho-L-serine + L-Glutamate <=> N-[(2S)-2-Amino-2-carboxyethyl]-L-glutamate + Orthophosphate (R11705, EC 2.5.1.140). Catalysed by N-(2-amino-2-carboxyethyl)-L-glutamate synthase: sbnA (I1A49_44260).
* Thiamin monophosphate <=> Thiamine. Thiamin monophosphate + H2O <=> Thiamine + Orthophosphate (R02135, EC 3.1.3.100). Catalysed by ribosome biogenesis GTPase / thiamine phosphate phosphatase: rsgA (I1A49_29535), rsgA (I1A49_33840).
* L-Tryptophan <=> Tryptamine. L-Tryptophan <=> Tryptamine + CO2 (R00685, EC 4.1.1.105, 4.1.1.28). Catalysed by aromatic-L-amino-acid/L-tryptophan decarboxylase: I1A49_44420.
* 2-trans,6-trans-Farnesal <=> Farnesoic acid. 2-trans,6-trans-Farnesal + NAD+ + H2O <=> Farnesoic acid + NADH + H+ (R08146, EC 1.2.1.3). Catalysed by aldehyde dehydrogenase (NAD+): I1A49_14490, I1A49_20025, I1A49_21770, I1A49_43255.
* (S)-Malate <=> Glyoxylate. (S)-Malate + CoA <=> Acetyl-CoA + H2O + Glyoxylate (R00472, EC 2.3.3.9). Catalysed by malate synthase: I1A49_01055, I1A49_34000.
* L-Threonine <=> 2-Oxobutanoate. L-Threonine <=> 2-Oxobutanoate + Ammonia (R00996, EC 4.3.1.19). Catalysed by threonine dehydratase: I1A49_03380, I1A49_04465, I1A49_08500, I1A49_28180.
* (Gal)1 (GlcNAc)2 (S)1 <=> (Gal)1 (GlcNAc)1 (S)1. G13074 + H2O <=> G01391 + N-Acetyl-D-glucosamine (R07809, EC 3.2.1.52). Catalysed by hexosaminidase: I1A49_17965, I1A49_18995, I1A49_20285.
* (Gal)1 (GlcNAc)2 (S)2 <=> (Gal)1 (GlcNAc)1 (S)1. G13073 + H2O <=> G01391 + N-Acetyl-D-glucosamine 6-sulfate (R07810, EC 3.2.1.52). Catalysed by hexosaminidase: I1A49_17965, I1A49_18995, I1A49_20285.
* L-Cystathionine <=> L-Cysteine. L-Cystathionine + H2O <=> L-Cysteine + Ammonia + 2-Oxobutanoate (R01001, EC 4.4.1.1). Catalysed by cystathionine gamma-lyase: I1A49_23200.
* 3'-Demethylstaurosporine <=> Staurosporine. S-Adenosyl-L-methionine + 3'-Demethylstaurosporine <=> S-Adenosyl-L-homocysteine + Staurosporine (R05757, EC 2.1.1.139). Catalysed by O-methyltransferase StaMB: I1A49_05025.
* gamma-L-Glutamyl-L-propargylglycine <=> L-gamma-Glutamyl-(3R)-L-beta-ethynylserine. gamma-L-Glutamyl-L-propargylglycine + 2-Oxoglutarate + Oxygen <=> L-gamma-Glutamyl-(3R)-L-beta-ethynylserine + Succinate + CO2 (R12411, EC 1.14.11.-). Catalysed by L-gamma-glutamyl-L-propargylglycine hydroxylase: I1A49_03860.
* N-Acetyl-D-mannosamine 6-phosphate <=> N-Acetylneuraminate 9-phosphate. N-Acetylneuraminate 9-phosphate + Orthophosphate <=> N-Acetyl-D-mannosamine 6-phosphate + Phosphoenolpyruvate + H2O (R04435, EC 2.5.1.56). Catalysed by N-acetylneuraminate synthase: I1A49_20150.
* D-Glyceraldehyde 3-phosphate <=> (5-Formylfuran-3-yl)methyl phosphate. (5-Formylfuran-3-yl)methyl phosphate + Orthophosphate + 2 H2O <=> 2 D-Glyceraldehyde 3-phosphate (R10935, EC 4.2.3.153). Catalysed by (5-formylfuran-3-yl)methyl phosphate synthase: I1A49_43495.
* L-Tyrosine <=> Tyramine. L-Tyrosine <=> Tyramine + CO2 (R00736, EC 4.1.1.28). Catalysed by aromatic-L-amino-acid/L-tryptophan decarboxylase: I1A49_44420.
* Very-long-chain acyl-CoA <=> Very-long-chain alpha-carboxyacyl-CoA. ATP + Very-long-chain acyl-CoA + HCO3- <=> ADP + Orthophosphate + Very-long-chain alpha-carboxyacyl-CoA (R13256, EC 6.4.1.-). Catalysed by acetyl-CoA/propionyl-CoA/long-chain acyl-CoA carboxylase, biotin carboxylase, biotin carboxyl carrier protein: I1A49_10020, I1A49_18410, I1A49_19975; propionyl-CoA/long-chain acyl-CoA carboxylase carboxyl transferase subunit: I1A49_19955; acyl-CoA carboxylase epsilon subunit: I1A49_19960.
* Trehalose monomycolate <=> Trehalose dimycolate. 2 Trehalose monomycolate <=> alpha,alpha-Trehalose + Trehalose dimycolate (R13277, EC 2.3.1.122). Catalysed by diacylglycerol O-acyltransferase / trehalose O-mycolyltransferase / mycolyltransferase Ag85: I1A49_25815.
* Trehalose monomycolate <=> mAGP. Trehalose monomycolate + AGP <=> alpha,alpha-Trehalose + mAGP (R13278, EC 2.3.1.-). Catalysed by diacylglycerol O-acyltransferase / trehalose O-mycolyltransferase / mycolyltransferase Ag85: I1A49_25815.
* Trehalose monomycolate + D-Glucose <=> Glucose monomycolate. Trehalose monomycolate + D-Glucose <=> alpha,alpha-Trehalose + Glucose monomycolate (R13280, EC 2.3.1.-). Catalysed by diacylglycerol O-acyltransferase / trehalose O-mycolyltransferase / mycolyltransferase Ag85: I1A49_25815.
* (2R)-3-Sulfolactate <=> 3-Sulfopyruvate. (2R)-3-Sulfolactate + NAD+ <=> 3-Sulfopyruvate + NADH + H+ (R07136, EC 1.1.1.37). Catalysed by malate dehydrogenase: I1A49_20450.
* D-Mannonate <=> 2-Dehydro-3-deoxy-D-gluconate. D-Mannonate <=> 2-Dehydro-3-deoxy-D-gluconate + H2O (R05606, EC 4.2.1.8). Catalysed by mannonate dehydratase: I1A49_08135, I1A49_09465, I1A49_40400, I1A49_41745.
* 3-Oxopropanoate <=> Acetyl-CoA. 3-Oxopropanoate + CoA + NAD+ <=> Acetyl-CoA + CO2 + NADH + H+ (R00705, EC 1.2.1.18, 1.2.1.27). Catalysed by malonate-semialdehyde dehydrogenase (acetylating) / methylmalonate-semialdehyde dehydrogenase: I1A49_17615.
* 3-Oxopropanoate <=> Acetyl-CoA. 3-Oxopropanoate + CoA + NADP+ <=> Acetyl-CoA + CO2 + NADPH + H+ (R00706, EC 1.2.1.18). Catalysed by malonate-semialdehyde dehydrogenase (acetylating) / methylmalonate-semialdehyde dehydrogenase: I1A49_17615.
* Ascorbate <=> L-Ascorbate 6-phosphate. Protein N(pi)-phospho-L-histidine + Ascorbate <=> Protein histidine + L-Ascorbate 6-phosphate (R07671, EC 2.7.1.194). Catalysed by ascorbate PTS system EIIA or EIIAB component: I1A49_04490; ascorbate PTS system EIIC component: I1A49_04485.
* (GalNAc)2 (GlcA)1 (S)1 <=> DWA-2. G13043 + H2O <=> DWA-2 + N-Acetylgalactosamine (R07824, EC 3.2.1.35). Catalysed by hyaluronoglucosaminidase: I1A49_04845, I1A49_17200.
* Acetoacetate <=> (R)-3-Hydroxybutanoate. (R)-3-Hydroxybutanoate + NAD+ <=> Acetoacetate + NADH + H+ (R01361, EC 1.1.1.30). Catalysed by 3-hydroxybutyrate dehydrogenase: I1A49_07335.
* dTDP-4-oxo-2,6-dideoxy-D-allose <=> dTDP-4-oxo-2,6-dideoxy-L-mannose (R06433, EC 5.1.3.-). Catalysed by 5-epimerase: I1A49_39385.
* dTDP-3-N,N-dimethylamino-2,3,6-trideoxy-4-keto-D-glucose <=> dTDP-3-N,N-dimethylamino-4-oxo-2,3,6-trideoxy-L-allose (R11046, EC 5.1.3.-). Catalysed by 5-epimerase: I1A49_39385.
* 3-Aminopropanal <=> beta-Alanine. 3-Aminopropanal + NAD+ + H2O <=> beta-Alanine + NADH + H+ (R00904, EC 1.2.1.3). Catalysed by aldehyde dehydrogenase (NAD+): I1A49_14490, I1A49_20025, I1A49_21770, I1A49_43255.
* L-Aspartate <=> (2S)-2-Nitrobutanedioate. L-Aspartate + 3 NADPH + 3 H+ + 3 Oxygen <=> (2S)-2-Nitrobutanedioate + 3 NADP+ + 4 H2O (R12907, EC 1.14.13.248). Catalysed by L-aspartate N-monooxygenase (nitrosuccinate-forming): I1A49_11265, I1A49_14680.
* (2S)-2-Nitrobutanedioate <=> Nitrite. (2S)-2-Nitrobutanedioate <=> Fumarate + Nitrite (R12947, EC 4.3.99.5). Catalysed by nitrosuccinate lyase: pcaB (I1A49_11270).
* 8-Amino-7-(carboxyamino)nonanoate <=> Dethiobiotin. 8-Amino-7-(carboxyamino)nonanoate + ATP <=> Dethiobiotin + ADP + Orthophosphate (R12934, EC 6.3.3.3). Catalysed by dethiobiotin synthetase: bioD.
* UDP-N-acetyl-alpha-D-glucosamine <=> UDP-N-acetyl-2-amino-2-deoxy-D-glucuronate. UDP-N-acetyl-alpha-D-glucosamine + 2 NAD+ + H2O <=> UDP-N-acetyl-2-amino-2-deoxy-D-glucuronate + 2 NADH + 2 H+ (R00421, EC 1.1.1.136). Catalysed by UDP-N-acetyl-D-glucosamine dehydrogenase: I1A49_26740.
* Decaprenol phosphate + UDP-N-acetyl-D-glucosamine <=> GlcNAc-pyrophosphoryldecaprenol. UDP-N-acetyl-D-glucosamine + Decaprenol phosphate <=> UMP + GlcNAc-pyrophosphoryldecaprenol (R12075, EC 2.7.8.35). Catalysed by UDP-GlcNAc:undecaprenyl-phosphate/decaprenyl-phosphate GlcNAc-1-phosphate transferase: I1A49_30220.
* GDP-4-dehydro-6-deoxy-D-mannose <=> GDP-4-amino-4,6-dideoxy-alpha-D-mannose. GDP-4-amino-4,6-dideoxy-alpha-D-mannose + 2-Oxoglutarate <=> GDP-4-dehydro-6-deoxy-D-mannose + L-Glutamate (R10460, EC 2.6.1.102). Catalysed by perosamine synthetase: I1A49_37020.
* 1D-myo-Inositol 3-phosphate <=> myo-Inositol. 1D-myo-Inositol 3-phosphate + H2O <=> myo-Inositol + Orthophosphate (R01187, EC 3.1.3.25). Catalysed by myo-inositol-1(or 4)-monophosphatase: I1A49_03285, I1A49_06405, I1A49_28825, I1A49_32530.
* gamma-Glutamyl-gamma-aminobutyraldehyde <=> 4-(L-gamma-Glutamylamino)butanoate. gamma-Glutamyl-gamma-aminobutyraldehyde + NAD+ + H2O <=> 4-(L-gamma-Glutamylamino)butanoate + NADH + H+ (R07417, EC 1.2.1.99). Catalysed by 4-(gamma-glutamylamino)butanal dehydrogenase: I1A49_41910.
* gamma-Glutamyl-gamma-aminobutyraldehyde <=> 4-(L-gamma-Glutamylamino)butanoate. gamma-Glutamyl-gamma-aminobutyraldehyde + NADP+ + H2O <=> 4-(L-gamma-Glutamylamino)butanoate + NADPH + H+ (R07418, EC 1.2.1.99). Catalysed by 4-(gamma-glutamylamino)butanal dehydrogenase: I1A49_41910.
* 5-Hydroxy-L-tryptophan <=> Serotonin. 5-Hydroxy-L-tryptophan <=> Serotonin + CO2 (R02701, EC 4.1.1.28). Catalysed by aromatic-L-amino-acid/L-tryptophan decarboxylase: I1A49_44420.
* 3,4-Dihydroxy-L-phenylalanine <=> Dopamine. 3,4-Dihydroxy-L-phenylalanine <=> Dopamine + CO2 (R02080, EC 4.1.1.28). Catalysed by aromatic-L-amino-acid/L-tryptophan decarboxylase: I1A49_44420.
* L-Arginine <=> Guanidinoacetate. L-Arginine + Glycine <=> L-Ornithine + Guanidinoacetate (R00565, EC 2.1.4.1). Catalysed by glycine amidinotransferase: I1A49_42615, I1A49_42680.
* 1-Acyl-sn-glycerol 3-phosphate <=> Phosphatidate. Phosphatidate + CoA <=> 1-Acyl-sn-glycerol 3-phosphate + Acyl-CoA (R02241, EC 2.3.1.51). Catalysed by 1-acyl-sn-glycerol-3-phosphate acyltransferase: I1A49_11715, I1A49_13445, I1A49_22355, I1A49_35980.
* 1,2-Diacyl-sn-glycerol <=> Triacylglycerol. Triacylglycerol + CoA <=> 1,2-Diacyl-sn-glycerol + Acyl-CoA (R02251, EC 2.3.1.20). Catalysed by wax synthase / diacylglycerol O-acyltransferase: I1A49_37480; diacylglycerol O-acyltransferase / trehalose O-mycolyltransferase / mycolyltransferase Ag85: I1A49_25815.
* (S)-beta-Tyrosyl-[pcp] <=> (S)-3-Chloro-beta-tyrosyl-[pcp]. (S)-beta-Tyrosyl-[pcp] + FADH2 + Cl- + Oxygen + H+ <=> (S)-3-Chloro-beta-tyrosyl-[pcp] + FAD + 2 H2O (R11368, EC 1.14.19.-). Catalysed by FAD-dependent halogenase: I1A49_42655.
* 1,6-Anhydro-N-acetyl-beta-muramate <=> N-Acetylmuramic acid 6-phosphate. ATP + 1,6-Anhydro-N-acetyl-beta-muramate + H2O <=> ADP + N-Acetylmuramic acid 6-phosphate (R12755, EC 2.7.1.170). Catalysed by anhydro-N-acetylmuramic acid kinase: I1A49_39885.
* Prephenate <=> 3-(4-Hydroxyphenyl)pyruvate. Prephenate + NAD+ <=> 3-(4-Hydroxyphenyl)pyruvate + CO2 + NADH + H+ (R01728, EC 1.3.1.12). Catalysed by prephenate dehydrogenase: I1A49_11725.
* Benzyl alcohol <=> Benzaldehyde. Benzyl alcohol + NAD+ <=> Benzaldehyde + NADH + H+ (R01763, EC 1.1.1.90). Catalysed by aryl-alcohol dehydrogenase: I1A49_43490.
* Pectin <=> Pectate. Pectin + n H2O <=> n Methanol + Pectate (R02362, EC 3.1.1.11). Catalysed by pectinesterase: I1A49_40985.
* Phthalate <=> cis-4,5-Dihydroxycyclohexa-1(6),2-diene-1,2-dicarboxylate. Phthalate + Oxygen + NADH + H+ <=> cis-4,5-Dihydroxycyclohexa-1(6),2-diene-1,2-dicarboxylate + NAD+ (R03630, EC 1.14.12.7). Catalysed by phthalate 4,5-dioxygenase: I1A49_42875.
* 4,5-Dihydroxyphthalate <=> 3,4-Dihydroxybenzoate. 4,5-Dihydroxyphthalate <=> 3,4-Dihydroxybenzoate + CO2 (R01635, EC 4.1.1.55). Catalysed by 4,5-dihydroxyphthalate decarboxylase: I1A49_21425, I1A49_42800, I1A49_43990.
* 3,4-Dihydroxyphthalate <=> 3,4-Dihydroxybenzoate. 3,4-Dihydroxyphthalate <=> 3,4-Dihydroxybenzoate + CO2 (R01634, EC 4.1.1.69). Catalysed by 3,4-dihydroxyphthalate decarboxylase: I1A49_42795.
* (R)-2-Aza-beta-tyrosyl-[pcp] <=> (R)-2-Aza-3-chloro-beta-tyrosyl-[pcp]. (R)-2-Aza-beta-tyrosyl-[pcp] + FADH2 + Cl- + Oxygen + H+ <=> (R)-2-Aza-3-chloro-beta-tyrosyl-[pcp] + FAD + 2 H2O (R11393, EC 1.14.19.-). Catalysed by FAD-dependent halogenase: I1A49_42655.
* L-Ornithine <=> D-Ornithine (R00672, EC 5.1.1.10). Catalysed by amino-acid racemase: I1A49_00080.
* L-Arogenate <=> L-Phenylalanine. L-Arogenate <=> L-Phenylalanine + H2O + CO2 (R00691, EC 4.2.1.51, 4.2.1.91). Catalysed by cyclohexadienyl dehydratase: I1A49_34075; prephenate dehydratase: pheA.
* N-Acetyl-D-mannosamine <=> N-Acetylneuraminate. N-Acetylneuraminate + Orthophosphate <=> N-Acetyl-D-mannosamine + Phosphoenolpyruvate + H2O (R01804, EC 2.5.1.56). Catalysed by N-acetylneuraminate synthase: I1A49_20150.
* L-Glutamate 5-semialdehyde <=> L-Glutamate. L-Glutamate 5-semialdehyde + NADP+ + H2O <=> L-Glutamate + NADPH + H+ (R13148, EC 1.2.1.88). Catalysed by 1-pyrroline-5-carboxylate dehydrogenase: pruA (I1A49_31135).
* O-Acetyl-L-serine + Hydrogen sulfide <=> L-Cysteine. O-Acetyl-L-serine + Hydrogen sulfide <=> L-Cysteine + Acetate (R00897, EC 2.5.1.47). Catalysed by cysteine synthase: I1A49_07425, I1A49_41585.
* Starch <=> D-Glucose 1-phosphate. Starch + Orthophosphate <=> Amylose + D-Glucose 1-phosphate (R02111, EC 2.4.1.1). Catalysed by glycogen phosphorylase: glgP (I1A49_30670); 4-alpha-glucanotransferase: malQ (I1A49_17190); pullulanase: pulA (I1A49_13870).
* UDP-N-acetyl-alpha-D-glucosamine <=> UDP-N-acetyl-D-mannosamine (R00420, EC 5.1.3.14). Catalysed by UDP-N-acetylglucosamine 2-epimerase (non-hydrolysing): wecB (I1A49_04870).
* Hexadecanoic acid <=> Palmitoyl-CoA. ATP + Hexadecanoic acid + CoA <=> AMP + Palmitoyl-CoA + Diphosphate (R01280, EC 6.2.1.3). Catalysed by long-chain-fatty-acid---CoA ligase: I1A49_00250, I1A49_05130, I1A49_07180, I1A49_07225, I1A49_07675, I1A49_09760, I1A49_10100, I1A49_11175, I1A49_13490, I1A49_16310, I1A49_17430, I1A49_34715, I1A49_41260, I1A49_46430, I1A49_47070.
* Ubiquinone + NADH + H+ => Ubiquinol + NAD+. Ubiquinone + NADH + H+ + 4 H+ <=> Ubiquinol + NAD+ + 4 H+ (R11945, EC 7.1.1.2). Catalysed by NADH-quinone oxidoreductase subunit A: I1A49_25890, I1A49_26045; NADH-quinone oxidoreductase subunit B: I1A49_25895, I1A49_26050; NADH-quinone oxidoreductase subunit C: I1A49_25900, I1A49_26055; NADH-quinone oxidoreductase subunit D: I1A49_21620, I1A49_25905; NADH-quinone oxidoreductase subunit E: nuoE (I1A49_25910); NADH-quinone oxidoreductase subunit F: nuoF (I1A49_25915); NADH-quinone oxidoreductase subunit G: I1A49_25920; NADH-quinone oxidoreductase subunit H: nuoH (I1A49_25925), I1A49_26060; NADH-quinone oxidoreductase subunit I: nuoI (I1A49_25930); NADH-quinone oxidoreductase subunit J: I1A49_25935, I1A49_26070; NADH-quinone oxidoreductase subunit K: nuoK (I1A49_25940), nuoK (I1A49_26075); NADH-quinone oxidoreductase subunit L: nuoL (I1A49_25945); NADH-quinone oxidoreductase subunit M: I1A49_25950, I1A49_26085; NADH-quinone oxidoreductase subunit N: nuoN (I1A49_25955), I1A49_26090; NAD(P)H-quinone oxidoreductase subunit L: ndhL (I1A49_41430).
* D-Ribose 5-phosphate <=> 5-Phospho-alpha-D-ribose 1-diphosphate. ATP + D-Ribose 5-phosphate <=> AMP + 5-Phospho-alpha-D-ribose 1-diphosphate (R01049, EC 2.7.6.1). Catalysed by ribose-phosphate pyrophosphokinase: I1A49_27855.
* D-Ribose 5-phosphate + D-Glyceraldehyde 3-phosphate + L-Glutamine <=> Pyridoxal phosphate. D-Ribose 5-phosphate + D-Glyceraldehyde 3-phosphate + L-Glutamine <=> Pyridoxal phosphate + L-Glutamate + 3 H2O + Orthophosphate (R10089, EC 4.3.3.6). Catalysed by pyridoxal 5'-phosphate synthase pdxS subunit: pdxS (I1A49_36275); pyridoxal 5'-phosphate synthase pdxT subunit: pdxT (I1A49_36280).
* 2-Oxoadipate <=> Glutaryl-CoA. 2-Oxoadipate + CoA + NAD+ <=> Glutaryl-CoA + CO2 + NADH + H+ (R01933, EC 1.2.1.-). Catalysed by dihydrolipoyl dehydrogenase: lpdA; 2-oxoglutarate dehydrogenase E2 component (dihydrolipoamide succinyltransferase): I1A49_03805.
* 3-Dehydroshikimate <=> 3,4-Dihydroxybenzoate. 3-Dehydroshikimate <=> 3,4-Dihydroxybenzoate + H2O (R01627, EC 4.2.1.118). Catalysed by 3-dehydroshikimate dehydratase: I1A49_28545.
* Cadaverine <=> N-Hydroxycadaverine. Cadaverine + FADH2 + Oxygen <=> N-Hydroxycadaverine + FAD + H2O (R13598, EC 1.14.13.-). Catalysed by putrescine/cadaverine/1,3-diaminopropane N-hydroxylase: I1A49_12875, I1A49_27350.
* 6-Deoxy-6-sulfo-D-fructose <=> 6-Deoxy-6-sulfo-D-fructose 1-phosphate. ATP + 6-Deoxy-6-sulfo-D-fructose <=> ADP + 6-Deoxy-6-sulfo-D-fructose 1-phosphate (R10970, EC 2.7.1.184). Catalysed by sulfofructose kinase: I1A49_44170.
* Malonyl-[acyl-carrier protein] + Hexadecanoyl-[acp] <=> 3-Oxostearoyl-[acp]. Hexadecanoyl-[acp] + Malonyl-[acyl-carrier protein] <=> 3-Oxostearoyl-[acp] + Acyl-carrier protein + CO2 (R07762, EC 2.3.1.179). Catalysed by 3-oxoacyl-[acyl-carrier-protein] synthase II: I1A49_15000, I1A49_18480, I1A49_18490, I1A49_18500, I1A49_32750, I1A49_44285, I1A49_44290, I1A49_44295, I1A49_44300.
* 3-Oxostearoyl-[acp] <=> (3R)-3-Hydroxyoctadecanoyl-[acyl-carrier protein]. 3-Oxostearoyl-[acp] + NADPH + H+ <=> (3R)-3-Hydroxyoctadecanoyl-[acyl-carrier protein] + NADP+ (R07763, EC 1.1.1.100). Catalysed by 3-oxoacyl-[acyl-carrier protein] reductase: I1A49_00390, I1A49_02515, I1A49_05240, I1A49_06310, fabG, I1A49_09585, I1A49_12115, I1A49_17730, I1A49_18265, I1A49_18425, I1A49_24215, I1A49_27435, I1A49_39525, I1A49_43955, I1A49_44340, I1A49_45130, I1A49_45375, I1A49_45585, I1A49_46570.
* (3R)-3-Hydroxyoctadecanoyl-[acyl-carrier protein] <=> (2E)-Octadecenoyl-[acp]. (3R)-3-Hydroxyoctadecanoyl-[acyl-carrier protein] <=> (2E)-Octadecenoyl-[acp] + H2O (R07764, EC 2.3.1.-, 4.2.1.-). Catalysed by 3-hydroxyacyl-[acyl-carrier-protein] dehydratase: I1A49_18430, I1A49_18435, I1A49_32785, I1A49_32790, I1A49_44275, I1A49_44280.
* (2E)-Octadecenoyl-[acp] <=> Octadecanoyl-[acyl-carrier protein]. (2E)-Octadecenoyl-[acp] + NADH + H+ <=> Octadecanoyl-[acyl-carrier protein] + NAD+ (R07765, EC 1.3.1.9). Catalysed by enoyl-[acyl-carrier protein] reductase II: I1A49_07680.
* Octanoic acid <=> [Lipoyl-carrier protein E2]-N6-octanoyl-L-lysine. ATP + Octanoic acid + Lipoyl-carrier protein E2 <=> [Lipoyl-carrier protein E2]-N6-octanoyl-L-lysine + AMP + Diphosphate (R12429, EC 6.3.1.20). Catalysed by lipoate---protein ligase: I1A49_05650.
* Retinol <=> Retinal. Retinol + NAD+ <=> Retinal + NADH + H+ (R02124, EC 1.1.1.1). Catalysed by S-(hydroxymethyl)glutathione dehydrogenase / alcohol dehydrogenase: I1A49_14410; alcohol dehydrogenase, propanol-preferring: I1A49_02725, I1A49_08785, I1A49_17380.
* CoA <=> Acyl-carrier protein. CoA + Apo-[acyl-carrier protein] <=> Adenosine 3',5'-bisphosphate + Acyl-carrier protein (R01625, EC 2.7.8.7, 2.7.8.-). Catalysed by holo-[acyl-carrier protein] synthase: I1A49_26535; 4'-phosphopantetheinyl transferase: I1A49_18400, I1A49_34415.
* Hexadecanoyl-[acp] <=> Hexadecenoyl-[acyl-carrier protein]. Hexadecanoyl-[acp] + 2 Reduced ferredoxin + Oxygen + 2 H+ <=> Hexadecenoyl-[acyl-carrier protein] + 2 Oxidized ferredoxin + 2 H2O (R08161, EC 1.14.19.2). Catalysed by acyl-[acyl-carrier protein] desaturase: I1A49_17175.
* Acetoacetyl-CoA <=> Acetoacetate. ATP + Acetoacetate + CoA <=> AMP + Diphosphate + Acetoacetyl-CoA (R01357, EC 6.2.1.16). Catalysed by acetoacetyl-CoA synthetase: I1A49_06940, I1A49_44900, I1A49_46470.
* Acetoacetyl-CoA <=> (S)-3-Hydroxybutanoyl-CoA. (S)-3-Hydroxybutanoyl-CoA + NADP+ <=> Acetoacetyl-CoA + NADPH + H+ (R01976, EC 1.1.1.157). Catalysed by 3-hydroxybutyryl-CoA dehydrogenase: I1A49_23670, I1A49_30310, I1A49_34365, I1A49_35845, I1A49_39305.
* (S)-3-Hydroxybutanoyl-CoA <=> (R)-3-Hydroxybutanoyl-CoA (R03276, EC 5.1.2.3). Catalysed by 3-hydroxyacyl-CoA dehydrogenase / enoyl-CoA hydratase / 3-hydroxybutyryl-CoA epimerase: I1A49_35415.
* (R)-3-((R)-3-Hydroxybutanoyloxy)butanoate <=> (R)-3-Hydroxybutanoate. (R)-3-((R)-3-Hydroxybutanoyloxy)butanoate + H2O <=> 2 (R)-3-Hydroxybutanoate (R00048, EC 3.1.1.22). Catalysed by hydroxybutyrate-dimer hydrolase: I1A49_39035.
* Butanoyl-CoA <=> Crotonoyl-CoA. Butanoyl-CoA + NADP+ <=> Crotonoyl-CoA + NADPH + H+ (R09738, EC 1.3.1.86). Catalysed by crotonyl-CoA reductase: ccrA (I1A49_10240), ccrA (I1A49_10355), ccrA (I1A49_34355), ccrA (I1A49_39425).
* 3-Oxopropanoate <=> beta-Alanine. beta-Alanine + 2-Oxoglutarate <=> 3-Oxopropanoate + L-Glutamate (R00908, EC 2.6.1.19, 2.6.1.55). Catalysed by 4-aminobutyrate aminotransferase: I1A49_34225, I1A49_40640; 4-aminobutyrate aminotransferase / (S)-3-amino-2-methylpropionate transaminase / 5-aminovalerate transaminase: gabT; taurine---2-oxoglutarate transaminase: I1A49_24615.

Name of this pathway: Metabolic pathways - Streptomyces malaysiensis HNM0141
KEGG pathway ssoi01100
